Path2Models BMID000000140745: Phenylpropanoid biosynthesis
Organism: Vibrio cholerae serotype O1 (strain MJ-1236)
3 reactions and 1 gene.
The model assigns no subsystems; reactions are grouped by the KEGG pathway of their KEGG reaction, so a group may be only a fragment of its pathway. Arrows are two-way because the pipeline did not curate directions.

- 4-hydroxycinnamyl alcohol <-> p-hydroxyphenyl lignin in the intracellular. Donor:hydrogen-peroxide oxidoreductase (EC 1.11.1.21, 1.11.1.7), encoded by VCD_002815.
- coniferol <-> guaiacyl lignin in the intracellular. Donor:hydrogen-peroxide oxidoreductase (EC 1.11.1.21, 1.11.1.7), encoded by VCD_002815.
- sinapyl alcohol <-> syringal lignin in the intracellular. Donor:hydrogen-peroxide oxidoreductase (EC 1.11.1.21, 1.11.1.7), encoded by VCD_002815.